Cardiolipin Biosynthesis CL(13:0/a-13:0/19:0/21:0) (PW272320)

Organism: Mus musculus
Category: Metabolic
Propagated by homology from PW197829

Summary
Cardiolipin (CL) is an important component of the inner mitochondrial membrane where it constitutes about 20% of the total lipid composition. It is essential for the optimal function of numerous enzymes that are involved in mitochondrial energy metabolism (Wikipedia). Cardiolipin biosynthesis occurs mainly in the mitochondria, but there also exists an alternative synthesis route for CDP-diacylglycerol that takes place in the endoplasmic reticulum. This second route may supplement this pathway. All membrane-localized enzymes are coloured dark green in the image. First, dihydroxyacetone phosphate (or glycerone phosphate) from glycolysis is used by the cytosolic enzyme glycerol-3-phosphate dehydrogenase [NAD(+)] to synthesize sn-glycerol 3-phosphate. Second, the mitochondrial outer membrane enzyme glycerol-3-phosphate acyltransferase esterifies an acyl-group to the sn-1 position of sn-glycerol 3-phosphate to form 1-acyl-sn-glycerol 3-phosphate (lysophosphatidic acid or LPA). Third, the enzyme 1-acyl-sn-glycerol-3-phosphate acyltransferase converts LPA into phosphatidic acid (PA or 1,2-diacyl-sn-glycerol 3-phosphate) by esterifying an acyl-group to the sn-2 position of the glycerol backbone. PA is then transferred to the inner mitochondrial membrane to continue cardiolipin synthesis. Fourth, magnesium-dependent phosphatidate cytidylyltransferase catalyzes the conversion of PA into CDP-diacylglycerol. Fifth, CDP-diacylglycerol--glycerol-3-phosphate 3-phosphatidyltransferase synthesizes phosphatidylglycerophosphate (PGP). Sixth, phosphatidylglycerophosphatase and protein-tyrosine phosphatase dephosphorylates PGP to form phosphatidylglycerol (PG). Last, cardiolipin synthase catalyzes the synthesis of cardiolipin by transferring a phosphatidyl group from a second CDP-diacylglycerol to PG. It requires a divalent metal cation cofactor.